A KEGG organism pathway
Organism: Streptomyces koyangensis (Prokaryotes > Bacteria > Actinomycetota > Streptomyces) (part 2 of 9)
Genes are placed on KEGG's reference pathway by orthology. The organism may not use every step.

[Reaction sequence 9 (genes listed for only part of it)]
(2) 4-Phospho-L-aspartate <=> L-Aspartate 4-semialdehyde. Reaction R02291 (D0C37_17675, D0C37_23240), as in step 2 of reaction sequence 8.
(3) L-Aspartate 4-semialdehyde <=> L-Homoserine. L-Homoserine + NAD+ <=> L-Aspartate 4-semialdehyde + NADH + H+ (R01773, EC 1.1.1.3). Catalysed by homoserine dehydrogenase: D0C37_09040. Alternatively: L-Homoserine + NADP+ <=> L-Aspartate 4-semialdehyde + NADPH + H+ (R01775, EC 1.1.1.3). Catalysed by homoserine dehydrogenase: D0C37_09040.
(4) L-Homoserine <=> O-Succinyl-L-homoserine. Succinyl-CoA + L-Homoserine <=> CoA + O-Succinyl-L-homoserine (R01777, EC 2.3.1.46). Catalysed by homoserine O-acetyltransferase/O-succinyltransferase: D0C37_05770.
(5) O-Succinyl-L-homoserine <=> L-Cystathionine. O-Succinyl-L-homoserine + L-Cysteine <=> L-Cystathionine + Succinate (R03260, EC 2.5.1.48). Catalysed by cystathionine gamma-synthase: D0C37_21805.
(6) From the product of step 3: L-Homoserine <=> O-Phospho-L-homoserine. ATP + L-Homoserine <=> ADP + O-Phospho-L-homoserine (R01771, EC 2.7.1.39). Catalysed by homoserine kinase: D0C37_09030.
(7) O-Phospho-L-homoserine <=> L-Cystathionine. Reaction R13363. No gene is listed for this step.
(8) L-Cystathionine <=> L-Homocysteine. L-Cystathionine + H2O <=> L-Homocysteine + Ammonia + Pyruvate (R01286, EC 4.4.1.13). Catalysed by cysteine-S-conjugate beta-lyase: D0C37_15450.
(9) L-Homocysteine <=> L-Methionine. 5-Methyltetrahydrofolate + L-Homocysteine <=> Tetrahydrofolate + L-Methionine (R00946, EC 2.1.1.13). Catalysed by 5-methyltetrahydrofolate--homocysteine methyltransferase: metH (D0C37_27845). Alternatively: 5-Methyltetrahydropteroyltri-L-glutamate + L-Homocysteine <=> Tetrahydropteroyltri-L-glutamate + L-Methionine (R04405, EC 2.1.1.14). Catalysed by 5-methyltetrahydropteroyltriglutamate--homocysteine methyltransferase: D0C37_05870.

[Reaction sequence 10]
(1) Cob(II)yrinate a,c diamide <=> Adenosyl cobyrinate a,c diamide. 2 ATP + 2 Cob(II)yrinate a,c diamide + [Reduced NADPH---hemoprotein reductase] <=> 2 Triphosphate + 2 Adenosyl cobyrinate a,c diamide + [Oxidized NADPH---hemoprotein reductase] (R12184, EC 2.5.1.17). Catalysed by cob(I)alamin adenosyltransferase: D0C37_08910; cob(I)alamin adenosyltransferase: cobO (D0C37_26860).
(2) Adenosyl cobyrinate a,c diamide <=> Adenosyl cobyrinate hexaamide. Adenosyl cobyrinate a,c diamide + 4 L-Glutamine + 4 ATP + 4 H2O <=> Adenosyl cobyrinate hexaamide + 4 L-Glutamate + 4 Orthophosphate + 4 ADP (R05225, EC 6.3.5.10). Catalysed by adenosylcobyric acid synthase: D0C37_26870.
(3) Adenosyl cobyrinate hexaamide <=> Adenosyl cobinamide. ATP + Adenosyl cobyrinate hexaamide + (R)-1-Aminopropan-2-ol <=> ADP + Orthophosphate + Adenosyl cobinamide (R07302, EC 6.3.1.10). Catalysed by adenosylcobinamide-phosphate synthase: D0C37_26875.
(4) Adenosyl cobinamide <=> Adenosyl cobinamide phosphate. Adenosyl cobinamide + ATP <=> Adenosyl cobinamide phosphate + ADP (R05221, EC 2.7.1.156). Catalysed by adenosylcobinamide kinase / adenosylcobinamide-phosphate guanylyltransferase: D0C37_25390. Alternatively: Adenosyl cobinamide + GTP <=> Adenosyl cobinamide phosphate + GDP (R06558, EC 2.7.1.156). Catalysed by adenosylcobinamide kinase / adenosylcobinamide-phosphate guanylyltransferase: D0C37_25390.
* Alternative to steps 3-4: Adenosyl cobyrinate hexaamide <=> Adenosyl cobinamide phosphate. Adenosyl cobyrinate hexaamide + D-1-Aminopropan-2-ol O-phosphate + ATP <=> Adenosyl cobinamide phosphate + ADP + Orthophosphate (R06529, EC 6.3.1.10). Catalysed by adenosylcobinamide-phosphate synthase: D0C37_26875.
(5) Adenosyl cobinamide phosphate <=> Adenosine-GDP-cobinamide. Adenosyl cobinamide phosphate + GTP <=> Adenosine-GDP-cobinamide + Diphosphate (R05222, EC 2.7.7.62). Catalysed by adenosylcobinamide kinase / adenosylcobinamide-phosphate guanylyltransferase: D0C37_25390.
(6) New starting compound: Dimethylbenzimidazole <=> N1-(5-Phospho-alpha-D-ribosyl)-5,6-dimethylbenzimidazole. Nicotinate D-ribonucleotide + Dimethylbenzimidazole <=> Nicotinate + N1-(5-Phospho-alpha-D-ribosyl)-5,6-dimethylbenzimidazole + H+ (R04148, EC 2.4.2.21). Catalysed by nicotinate-nucleotide--dimethylbenzimidazole phosphoribosyltransferase: cobT (D0C37_25380), cobT (D0C37_28505).
(7) N1-(5-Phospho-alpha-D-ribosyl)-5,6-dimethylbenzimidazole <=> alpha-Ribazole. N1-(5-Phospho-alpha-D-ribosyl)-5,6-dimethylbenzimidazole + H2O <=> alpha-Ribazole + Orthophosphate (R04594, EC 3.1.3.73). Catalysed by ribonuclease H / adenosylcobalamin/alpha-ribazole phosphatase: D0C37_24720.
(8) Adenosine-GDP-cobinamide + alpha-Ribazole <=> Cobamide coenzyme. Cobamide coenzyme + GMP <=> Adenosine-GDP-cobinamide + alpha-Ribazole (R05223, EC 2.7.8.26). Catalysed by adenosylcobinamide-GDP ribazoletransferase: D0C37_25370.

[Reaction sequence 11]
(1) Oxaloacetate <=> Phosphoenolpyruvate. GTP + Oxaloacetate <=> GDP + Phosphoenolpyruvate + CO2 (R00431, EC 4.1.1.32). Catalysed by phosphoenolpyruvate carboxykinase (GTP): D0C37_21940. Alternatively: ITP + Oxaloacetate <=> IDP + Phosphoenolpyruvate + CO2 (R00726, EC 4.1.1.32). Catalysed by phosphoenolpyruvate carboxykinase (GTP): D0C37_21940.
(2) Phosphoenolpyruvate <=> 2-Phospho-D-glycerate. Reaction R00658 (D0C37_11800, D0C37_12840), as in step 9 of reaction sequence 6.
(3) 2-Phospho-D-glycerate <=> 3-Phospho-D-glycerate. Reaction R01518 (D0C37_14410, D0C37_11940, D0C37_13750), as in step 8 of reaction sequence 6.
(4) 3-Phospho-D-glycerate <=> 3-Phospho-D-glyceroyl phosphate. Reaction R01512 (D0C37_26615), as in step 7 of reaction sequence 6.
(5) 3-Phospho-D-glyceroyl phosphate <=> D-Glyceraldehyde 3-phosphate. Reaction R01061 (D0C37_06185, gap), as in step 6 of reaction sequence 6.
(6) D-Glyceraldehyde 3-phosphate <=> Glycerone phosphate. Reaction R01015 (D0C37_01165, D0C37_01420, D0C37_01425, D0C37_26620), as in step 5 of reaction sequence 6.
(7) Glycerone phosphate + D-Glyceraldehyde 3-phosphate <=> D-Fructose 1,6-bisphosphate. Reaction R01068 (D0C37_13940, D0C37_15455), as in step 4 of reaction sequence 6.
(8) D-Fructose 1,6-bisphosphate <=> D-Fructose 6-phosphate. D-Fructose 1,6-bisphosphate + H2O <=> D-Fructose 6-phosphate + Orthophosphate (R00762, EC 3.1.3.11). Catalysed by fructose-1,6-bisphosphatase II: glpX (D0C37_22350).

[Reaction sequence 12]
(1) D-Glyceraldehyde 3-phosphate + Pyruvate <=> 1-Deoxy-D-xylulose 5-phosphate. Pyruvate + D-Glyceraldehyde 3-phosphate <=> 1-Deoxy-D-xylulose 5-phosphate + CO2 (R05636, EC 2.2.1.7). Catalysed by 1-deoxy-D-xylulose-5-phosphate synthase: dxs (D0C37_05255).
(2) 1-Deoxy-D-xylulose 5-phosphate <=> 2-C-Methyl-D-erythritol 4-phosphate. 2-C-Methyl-D-erythritol 4-phosphate + NADP+ <=> 1-Deoxy-D-xylulose 5-phosphate + NADPH + H+ (R05688, EC 1.1.1.267). Catalysed by 1-deoxy-D-xylulose-5-phosphate reductoisomerase: D0C37_07390.
(3) 2-C-Methyl-D-erythritol 4-phosphate <=> 4-(Cytidine 5'-diphospho)-2-C-methyl-D-erythritol. 2-C-Methyl-D-erythritol 4-phosphate + CTP <=> 4-(Cytidine 5'-diphospho)-2-C-methyl-D-erythritol + Diphosphate (R05633, EC 2.7.7.60). Catalysed by 2-C-methyl-D-erythritol 4-phosphate cytidylyltransferase: D0C37_18550.
(4) 4-(Cytidine 5'-diphospho)-2-C-methyl-D-erythritol <=> 2-Phospho-4-(cytidine 5'-diphospho)-2-C-methyl-D-erythritol. 4-(Cytidine 5'-diphospho)-2-C-methyl-D-erythritol + ATP <=> 2-Phospho-4-(cytidine 5'-diphospho)-2-C-methyl-D-erythritol + ADP (R05634, EC 2.7.1.148). Catalysed by 4-diphosphocytidyl-2-C-methyl-D-erythritol kinase: D0C37_12150.
(5) 2-Phospho-4-(cytidine 5'-diphospho)-2-C-methyl-D-erythritol <=> 2-C-Methyl-D-erythritol 2,4-cyclodiphosphate. 2-Phospho-4-(cytidine 5'-diphospho)-2-C-methyl-D-erythritol <=> 2-C-Methyl-D-erythritol 2,4-cyclodiphosphate + CMP (R05637, EC 4.6.1.12). Catalysed by 2-C-methyl-D-erythritol 2,4-cyclodiphosphate synthase: D0C37_18555.
(6) 2-C-Methyl-D-erythritol 2,4-cyclodiphosphate <=> 1-Hydroxy-2-methyl-2-butenyl 4-diphosphate. 2-C-Methyl-D-erythritol 2,4-cyclodiphosphate + 2 Reduced ferredoxin <=> 1-Hydroxy-2-methyl-2-butenyl 4-diphosphate + H2O + 2 Oxidized ferredoxin (R08689, EC 1.17.7.1). Catalysed by (E)-4-hydroxy-3-methylbut-2-enyl-diphosphate synthase: D0C37_07380. Alternatively: 1-Hydroxy-2-methyl-2-butenyl 4-diphosphate + H2O + Oxidized flavodoxin <=> 2-C-Methyl-D-erythritol 2,4-cyclodiphosphate + Reduced flavodoxin (R10859, EC 1.17.7.3). Catalysed by (E)-4-hydroxy-3-methylbut-2-enyl-diphosphate synthase: D0C37_07380.
(7) 1-Hydroxy-2-methyl-2-butenyl 4-diphosphate <=> Isopentenyl diphosphate. 1-Hydroxy-2-methyl-2-butenyl 4-diphosphate + 2 Reduced ferredoxin + 2 H+ <=> Isopentenyl diphosphate + 2 Oxidized ferredoxin + H2O (R05884, EC 1.17.7.4). Catalysed by 4-hydroxy-3-methylbut-2-en-1-yl diphosphate reductase: D0C37_22380.
(8) Isopentenyl diphosphate <=> Dimethylallyl diphosphate (R01123, EC 5.3.3.2). Catalysed by isopentenyl-diphosphate Delta-isomerase: D0C37_02925.

[Reaction sequence 13]
(1) L-Glutamyl-tRNA(Glu) <=> (S)-4-Amino-5-oxopentanoate. L-Glutamyl-tRNA(Glu) + NADPH + H+ <=> (S)-4-Amino-5-oxopentanoate + tRNA(Glu) + NADP+ (R04109, EC 1.2.1.70). Catalysed by glutamyl-tRNA reductase: D0C37_19255.
(2) (S)-4-Amino-5-oxopentanoate <=> 5-Aminolevulinate. 5-Aminolevulinate <=> (S)-4-Amino-5-oxopentanoate (R02272, EC 5.4.3.8). Catalysed by glutamate-1-semialdehyde 2,1-aminomutase: hemL (D0C37_19400).
(3) 5-Aminolevulinate <=> Porphobilinogen. 2 5-Aminolevulinate <=> Porphobilinogen + 2 H2O (R00036, EC 4.2.1.24). Catalysed by porphobilinogen synthase: D0C37_19270.
(4) Porphobilinogen <=> Hydroxymethylbilane. 4 Porphobilinogen + H2O <=> Hydroxymethylbilane + 4 Ammonia (R00084, EC 2.5.1.61). Catalysed by hydroxymethylbilane synthase: D0C37_19260.
(5) Hydroxymethylbilane <=> Uroporphyrinogen III. Hydroxymethylbilane <=> Uroporphyrinogen III + H2O (R03165, EC 4.2.1.75). Catalysed by uroporphyrinogen-III synthase: D0C37_10980, D0C37_31085; uroporphyrinogen III methyltransferase / synthase: D0C37_19265.
(6) Uroporphyrinogen III <=> Coproporphyrinogen III. Uroporphyrinogen III <=> Coproporphyrinogen III + 4 CO2 (R03197, EC 4.1.1.37). Catalysed by uroporphyrinogen decarboxylase: D0C37_05170.
(7) Coproporphyrinogen III <=> Coproporphyrin III. Coproporphyrinogen III + 3 Oxygen <=> Coproporphyrin III + 3 Hydrogen peroxide (R04178, EC 1.3.3.15). Catalysed by protoporphyrinogen/coproporphyrinogen III oxidase: hemG (D0C37_05155).
(8) Coproporphyrin III <=> Fe-coproporphyrin III. Fe-coproporphyrin III + 2 H+ <=> Coproporphyrin III + Fe2+ (R11329, EC 4.99.1.9). Catalysed by protoporphyrin/coproporphyrin ferrochelatase: D0C37_06585.
(9) Fe-coproporphyrin III <=> Heme. Fe-coproporphyrin III + 2 Hydrogen peroxide <=> Heme + 2 CO2 + 4 H2O (R11522, EC 1.3.98.5). Catalysed by hydrogen peroxide-dependent heme synthase: D0C37_05150.

[Reaction sequence 14]
(1) ADP <=> dADP. dADP + Thioredoxin disulfide + H2O <=> Thioredoxin + ADP (R02017, EC 1.17.4.1). Catalysed by ribonucleoside-diphosphate reductase alpha chain: D0C37_06830, D0C37_09620; ribonucleoside-diphosphate reductase beta chain: D0C37_09625.
(2) dADP <=> dATP. ATP + dADP <=> ADP + dATP (R01137, EC 2.7.4.6). Catalysed by nucleoside-diphosphate kinase: D0C37_23390.
(3) New starting compound: GDP <=> dGDP. dGDP + Thioredoxin disulfide + H2O <=> GDP + Thioredoxin (R02019, EC 1.17.4.1). Catalysed by ribonucleoside-diphosphate reductase alpha chain: D0C37_06830, D0C37_09620; ribonucleoside-diphosphate reductase beta chain: D0C37_09625.
(4) dGDP <=> dGTP. ATP + dGDP <=> ADP + dGTP (R01857, EC 2.7.4.6). Catalysed by nucleoside-diphosphate kinase: D0C37_23390.
(5) New starting compound: CDP <=> dCDP. dCDP + Thioredoxin disulfide + H2O <=> Thioredoxin + CDP (R02024, EC 1.17.4.1). Catalysed by ribonucleoside-diphosphate reductase alpha chain: D0C37_06830, D0C37_09620; ribonucleoside-diphosphate reductase beta chain: D0C37_09625.
(6) dCDP <=> dCTP. ATP + dCDP <=> ADP + dCTP (R02326, EC 2.7.4.6). Catalysed by nucleoside-diphosphate kinase: D0C37_23390.
(7) New starting compound: UDP <=> dUDP. dUDP + Thioredoxin disulfide + H2O <=> Thioredoxin + UDP (R02018, EC 1.17.4.1). Catalysed by ribonucleoside-diphosphate reductase alpha chain: D0C37_06830, D0C37_09620; ribonucleoside-diphosphate reductase beta chain: D0C37_09625.
(8) dUDP <=> dUTP. ATP + dUDP <=> ADP + dUTP (R02331, EC 2.7.4.6). Catalysed by nucleoside-diphosphate kinase: D0C37_23390.

[Reaction sequence 15]
(1) L-Glutamyl-tRNA(Glu) <=> (S)-4-Amino-5-oxopentanoate. Reaction R04109 (D0C37_19255), as in step 1 of reaction sequence 13.
(2) (S)-4-Amino-5-oxopentanoate <=> 5-Aminolevulinate. Reaction R02272 (hemL), as in step 2 of reaction sequence 13.
(3) 5-Aminolevulinate <=> Porphobilinogen. Reaction R00036 (D0C37_19270), as in step 3 of reaction sequence 13.
(4) Porphobilinogen <=> Hydroxymethylbilane. Reaction R00084 (D0C37_19260), as in step 4 of reaction sequence 13.
(5) Hydroxymethylbilane <=> Uroporphyrinogen III. Reaction R03165 (D0C37_10980, D0C37_31085, D0C37_19265), as in step 5 of reaction sequence 13.
(6) Uroporphyrinogen III <=> Precorrin 2. 2 S-Adenosyl-L-methionine + Uroporphyrinogen III <=> 2 S-Adenosyl-L-homocysteine + Precorrin 2 (R03194, EC 2.1.1.107). Catalysed by uroporphyrin-III C-methyltransferase / precorrin-2 dehydrogenase / sirohydrochlorin ferrochelatase: cobA (D0C37_28510); uroporphyrinogen III methyltransferase / synthase: D0C37_19265.
(7) Precorrin 2 <=> Sirohydrochlorin. Precorrin 2 + NAD+ <=> Sirohydrochlorin + NADH + H+ (R03947, EC 1.3.1.76). Catalysed by uroporphyrin-III C-methyltransferase / precorrin-2 dehydrogenase / sirohydrochlorin ferrochelatase: cobA.
(8) Sirohydrochlorin <=> Siroheme. Siroheme + 2 H+ <=> Fe2+ + Sirohydrochlorin (R02864, EC 4.99.1.4). Catalysed by uroporphyrin-III C-methyltransferase / precorrin-2 dehydrogenase / sirohydrochlorin ferrochelatase: cobA.

[Reaction sequence 16]
(1) L-Aspartate <=> Iminoaspartate. L-Aspartate + Oxygen <=> Iminoaspartate + Hydrogen peroxide (R00481, EC 1.4.3.16). Catalysed by L-aspartate oxidase: D0C37_18955. Alternatively: L-Aspartate + NAD+ <=> Iminoaspartate + NADH + H+ (R07410, EC 1.4.1.21). Catalysed by aspartate dehydrogenase: D0C37_03340. Alternatively: L-Aspartate + NADP+ <=> Iminoaspartate + NADPH + H+ (R07407, EC 1.4.1.21). Catalysed by aspartate dehydrogenase: D0C37_03340.
(2) Iminoaspartate <=> Quinolinate. Quinolinate + 2 H2O + Orthophosphate <=> Iminoaspartate + Glycerone phosphate (R04292, EC 2.5.1.72). Catalysed by quinolinate synthase: nadA (D0C37_25435).
(3) Quinolinate <=> Nicotinate D-ribonucleotide. Nicotinate D-ribonucleotide + Diphosphate + CO2 <=> Quinolinate + 5-Phospho-alpha-D-ribose 1-diphosphate (R03348, EC 2.4.2.19). Catalysed by nicotinate-nucleotide pyrophosphorylase (carboxylating): D0C37_18960.
(4) Nicotinate D-ribonucleotide <=> Deamino-NAD+. ATP + Nicotinate D-ribonucleotide <=> Diphosphate + Deamino-NAD+ (R03005, EC 2.7.7.18). Catalysed by nicotinate-nucleotide adenylyltransferase: D0C37_23520.
(5) Deamino-NAD+ <=> NAD+. ATP + Deamino-NAD+ + L-Glutamine + H2O <=> AMP + Diphosphate + NAD+ + L-Glutamate (R00257, EC 6.3.5.1). Catalysed by NAD+ synthase (glutamine-hydrolysing): D0C37_24935.

[Reaction sequence 17 (genes listed for only part of it)]
(1) trans-Cinnamate <=> cis-3-(3-Carboxyethenyl)-3,5-cyclohexadiene-1,2-diol. trans-Cinnamate + Oxygen + NADH + H+ <=> cis-3-(3-Carboxyethenyl)-3,5-cyclohexadiene-1,2-diol + NAD+ (R06783, EC 1.14.12.19). Catalysed by 3-phenylpropionate/trans-cinnamate dioxygenase ferredoxin reductase component: D0C37_24170, D0C37_25745; 3-phenylpropionate/trans-cinnamate dioxygenase ferredoxin component: D0C37_26715.
(2) cis-3-(3-Carboxyethenyl)-3,5-cyclohexadiene-1,2-diol <=> trans-2,3-Dihydroxycinnamate. Reaction R06785. No gene is listed for this step.
(3) From the substrate of step 1: trans-Cinnamate <=> trans-3-Hydroxycinnamate. Reaction R06781. No gene is listed for this step.
(4) trans-3-Hydroxycinnamate <=> trans-2,3-Dihydroxycinnamate. trans-3-Hydroxycinnamate + Oxygen + NADH + H+ <=> trans-2,3-Dihydroxycinnamate + H2O + NAD+ (R06787, EC 1.14.13.127). Catalysed by 3-(3-hydroxy-phenyl)propionate hydroxylase: D0C37_06970, D0C37_23910, D0C37_31245.
(5) trans-2,3-Dihydroxycinnamate <=> 2-Hydroxy-6-ketononatrienedioate. trans-2,3-Dihydroxycinnamate + Oxygen <=> 2-Hydroxy-6-ketononatrienedioate (R06788, EC 1.13.11.16). Catalysed by 2,3-dihydroxyphenylpropionate 1,2-dioxygenase: D0C37_00620, D0C37_31250.
(6) 2-Hydroxy-6-ketononatrienedioate <=> 2-Hydroxy-2,4-pentadienoate. 2-Hydroxy-6-ketononatrienedioate + H2O <=> 2-Hydroxy-2,4-pentadienoate + Fumarate (R06789, EC 3.7.1.14). Catalysed by 2-hydroxy-6-oxonona-2,4-dienedioate hydrolase: D0C37_00615, D0C37_00630, D0C37_31240.
(7) 2-Hydroxy-2,4-pentadienoate <=> 4-Hydroxy-2-oxopentanoate. 2-Hydroxy-2,4-pentadienoate + H2O <=> 4-Hydroxy-2-oxopentanoate (R02601, EC 4.2.1.80). Catalysed by 2-keto-4-pentenoate hydratase: D0C37_31225.
(8) 4-Hydroxy-2-oxopentanoate <=> Acetaldehyde. Acetaldehyde + Pyruvate <=> 4-Hydroxy-2-oxopentanoate (R00750, EC 4.1.3.39). Catalysed by 4-hydroxy 2-oxovalerate aldolase: dmpG (D0C37_31235).
(9) Acetaldehyde <=> Acetyl-CoA. Acetaldehyde + CoA + NAD+ <=> Acetyl-CoA + NADH + H+ (R00228, EC 1.2.1.10). Catalysed by acetaldehyde dehydrogenase: D0C37_31230.

[Reaction sequence 18]
(1) D-Fructose 6-phosphate <=> D-Glucosamine 6-phosphate. L-Glutamine + D-Fructose 6-phosphate <=> L-Glutamate + D-Glucosamine 6-phosphate (R00768, EC 2.6.1.16). Catalysed by glutamine---fructose-6-phosphate transaminase (isomerizing): glmS (D0C37_20485), glmS (D0C37_22550).
(2) D-Glucosamine 6-phosphate <=> alpha-D-Glucosamine 1-phosphate. alpha-D-Glucosamine 1-phosphate <=> D-Glucosamine 6-phosphate (R02060, EC 5.4.2.10). Catalysed by phosphoglucosamine mutase: D0C37_20465.
(3) alpha-D-Glucosamine 1-phosphate <=> N-Acetyl-alpha-D-glucosamine 1-phosphate. Acetyl-CoA + alpha-D-Glucosamine 1-phosphate <=> CoA + N-Acetyl-alpha-D-glucosamine 1-phosphate (R05332, EC 2.3.1.157). Catalysed by bifunctional UDP-N-acetylglucosamine pyrophosphorylase / glucosamine-1-phosphate N-acetyltransferase: glmU (D0C37_12025).
(4) N-Acetyl-alpha-D-glucosamine 1-phosphate <=> UDP-N-acetyl-alpha-D-glucosamine. UTP + N-Acetyl-alpha-D-glucosamine 1-phosphate <=> Diphosphate + UDP-N-acetyl-alpha-D-glucosamine (R00416, EC 2.7.7.23). Catalysed by bifunctional UDP-N-acetylglucosamine pyrophosphorylase / glucosamine-1-phosphate N-acetyltransferase: glmU.
(5) UDP-N-acetyl-alpha-D-glucosamine <=> UDP-N-acetyl-3-(1-carboxyvinyl)-D-glucosamine. Phosphoenolpyruvate + UDP-N-acetyl-alpha-D-glucosamine <=> UDP-N-acetyl-3-(1-carboxyvinyl)-D-glucosamine + Orthophosphate (R00660, EC 2.5.1.7). Catalysed by UDP-N-acetylglucosamine 1-carboxyvinyltransferase: D0C37_05370, murA (D0C37_10950).
(6) UDP-N-acetyl-3-(1-carboxyvinyl)-D-glucosamine <=> UDP-N-acetylmuramate. UDP-N-acetylmuramate + NAD+ <=> UDP-N-acetyl-3-(1-carboxyvinyl)-D-glucosamine + NADH + H+ (R03191, EC 1.3.1.98). Catalysed by UDP-N-acetylmuramate dehydrogenase: D0C37_20120. Alternatively: UDP-N-acetylmuramate + NADP+ <=> UDP-N-acetyl-3-(1-carboxyvinyl)-D-glucosamine + NADPH + H+ (R03192, EC 1.3.1.98). Catalysed by UDP-N-acetylmuramate dehydrogenase: D0C37_20120.

[Reaction sequence 19 (genes listed for only part of it)]
(1) Geranylgeranyl diphosphate <=> Prephytoene diphosphate. 2 Geranylgeranyl diphosphate <=> Diphosphate + Prephytoene diphosphate (R02065, EC 2.5.1.32). Catalysed by 15-cis-phytoene synthase: hpnD (D0C37_02875), D0C37_30640.
(2) Prephytoene diphosphate <=> 15-cis-Phytoene. Prephytoene diphosphate <=> Diphosphate + 15-cis-Phytoene (R04218, EC 2.5.1.32). Catalysed by 15-cis-phytoene synthase: hpnD, D0C37_30640.
(3) 15-cis-Phytoene <=> 15,9'-dicis-Phytofluene. Reaction R09653. No gene is listed for this step.
(4) 15,9'-dicis-Phytofluene <=> 9,15,9'-tricis-zeta-Carotene. Reaction R09654. No gene is listed for this step.
(5) 9,15,9'-tricis-zeta-Carotene <=> 9,9'-dicis-zeta-Carotene. Reaction R09655. No gene is listed for this step.
(6) 9,9'-dicis-zeta-Carotene <=> 7,9,9'-tricis-Neurosporene. Reaction R09656. No gene is listed for this step.
(7) 7,9,9'-tricis-Neurosporene <=> 7,9,7',9'-tetracis-Lycopene. Reaction R09658. No gene is listed for this step.
(8) 7,9,7',9'-tetracis-Lycopene <=> Lycopene. Reaction R07512. No gene is listed for this step.
(9) From the product of step 2: 15-cis-Phytoene <=> all-trans-Phytofluene. 15-cis-Phytoene + Acceptor <=> all-trans-Phytofluene + Reduced acceptor (R09692, EC 1.3.99.28, 1.3.99.29, 1.3.99.31). Catalysed by phytoene desaturase: crtI (D0C37_30635).
(10) all-trans-Phytofluene <=> all-trans-zeta-Carotene. all-trans-Phytofluene + Acceptor <=> all-trans-zeta-Carotene + Reduced acceptor (R04787, EC 1.3.99.28, 1.3.99.29, 1.3.99.31). Catalysed by phytoene desaturase: crtI.
(11) all-trans-zeta-Carotene <=> all-trans-Neurosporene. all-trans-zeta-Carotene + Reduced acceptor + Oxygen <=> all-trans-Neurosporene + 2 H2O + Acceptor (R04798, EC 1.3.99.26, 1.3.99.28, 1.3.99.31). Catalysed by phytoene desaturase: crtI.
(12) all-trans-Neurosporene <=> Lycopene. all-trans-Neurosporene + Reduced acceptor + Oxygen <=> Lycopene + Acceptor + 2 H2O (R04800, EC 1.3.99.26, 1.3.99.31). Catalysed by phytoene desaturase: crtI.

[Reaction sequence 20]
(1) Xanthine <=> Urate. Xanthine + NAD+ + H2O <=> Urate + NADH + H+ (R02103, EC 1.17.1.4). Catalysed by xanthine dehydrogenase YagR molybdenum-binding subunit: D0C37_00495, D0C37_04365; xanthine dehydrogenase YagS FAD-binding subunit: D0C37_00500, D0C37_04370; xanthine dehydrogenase YagT iron-sulfur-binding subunit: D0C37_00505, D0C37_04375.
(2) Urate <=> 5-Hydroxyisourate. Urate + Oxygen + H2O <=> 5-Hydroxyisourate + Hydrogen peroxide (R02106, EC 1.7.3.3). Catalysed by urate oxidase: pucL (D0C37_04465).
(3) 5-Hydroxyisourate <=> 5-Hydroxy-2-oxo-4-ureido-2,5-dihydro-1H-imidazole-5-carboxylate. 5-Hydroxyisourate + H2O <=> 5-Hydroxy-2-oxo-4-ureido-2,5-dihydro-1H-imidazole-5-carboxylate (R06601, EC 3.5.2.17). Catalysed by 5-hydroxyisourate hydrolase: uraH (D0C37_04470).
(4) 5-Hydroxy-2-oxo-4-ureido-2,5-dihydro-1H-imidazole-5-carboxylate <=> (S)-Allantoin. 5-Hydroxy-2-oxo-4-ureido-2,5-dihydro-1H-imidazole-5-carboxylate <=> (S)-Allantoin + CO2 (R06604, EC 4.1.1.97). Catalysed by 2-oxo-4-hydroxy-4-carboxy-5-ureidoimidazoline decarboxylase: uraD (D0C37_04475), D0C37_21355.
(5) (S)-Allantoin <=> Allantoate. (S)-Allantoin + H2O <=> Allantoate (R02425, EC 3.5.2.5). Catalysed by allantoinase: allB (D0C37_04345).
(6) Allantoate <=> Urea. Allantoate + H2O <=> (S)-Ureidoglycolate + Urea (R02422, EC 3.5.3.4). Catalysed by allantoicase: alc (D0C37_23230).

[Reaction sequence 21]
(1) UDP <=> dUDP. Reaction R02018 (D0C37_06830, D0C37_09620, D0C37_09625), as in step 7 of reaction sequence 14.
(2) dUDP <=> dUTP. Reaction R02331 (D0C37_23390), as in step 8 of reaction sequence 14.
(3) dUTP <=> dUMP. dUTP + H2O <=> dUMP + Diphosphate (R02100, EC 3.6.1.23). Catalysed by dUTP diphosphatase: D0C37_06545.
(4) dUMP <=> dTMP. 5,10-Methylenetetrahydrofolate + dUMP + NADPH + H+ <=> Tetrahydrofolate + dTMP + NADP+ (R06613, EC 2.1.1.148). Catalysed by thymidylate synthase (FAD): D0C37_07185.
(5) dTMP <=> dTDP. ATP + dTMP <=> ADP + dTDP (R02094, EC 2.7.4.9). Catalysed by dTMP kinase: D0C37_17980.
(6) dTDP <=> dTTP. ATP + dTDP <=> ADP + dTTP (R02093, EC 2.7.4.6). Catalysed by nucleoside-diphosphate kinase: D0C37_23390.

[Reaction sequence 22 (genes listed for only part of it)]
(1) AMP <=> IMP. Reaction R00181. No gene is listed for this step.
(2) IMP <=> Inosine. IMP + H2O <=> Inosine + Orthophosphate (R01126, EC 3.1.3.5). Catalysed by 5'-nucleotidase: D0C37_14855; 5'-nucleotidase: D0C37_10500.
(3) From the substrate of step 1: AMP <=> Adenosine. AMP + H2O <=> Adenosine + Orthophosphate (R00183, EC 3.1.3.5). Catalysed by 5'-nucleotidase: D0C37_14855; 5'-nucleotidase: D0C37_10500.
(4) Adenosine <=> Inosine. Adenosine + H2O <=> Inosine + Ammonia (R01560, EC 3.5.4.4). Catalysed by adenosine deaminase: D0C37_20130, D0C37_21580.
(5) Inosine <=> Hypoxanthine. Inosine + Orthophosphate <=> Hypoxanthine + alpha-D-Ribose 1-phosphate (R01863, EC 2.4.2.1). Catalysed by purine-nucleoside phosphorylase: D0C37_21675.
(6) Hypoxanthine <=> Xanthine. Hypoxanthine + NAD+ + H2O <=> Xanthine + NADH + H+ (R01768, EC 1.17.1.4). Catalysed by xanthine dehydrogenase YagR molybdenum-binding subunit: D0C37_00495, D0C37_04365; xanthine dehydrogenase YagS FAD-binding subunit: D0C37_00500, D0C37_04370; xanthine dehydrogenase YagT iron-sulfur-binding subunit: D0C37_00505, D0C37_04375.
(7) Xanthine <=> Urate. Reaction R02103 (D0C37_00495, D0C37_04365, D0C37_00500, D0C37_04370, D0C37_00505, D0C37_04375), as in step 1 of reaction sequence 20.

[Reaction sequence 23]
(1) Chorismate <=> 3-[(1-Carboxyvinyl)oxy]benzoate. Chorismate <=> 3-[(1-Carboxyvinyl)oxy]benzoate + H2O (R10666, EC 4.2.1.151). Catalysed by chorismate dehydratase: D0C37_19580.
(2) 3-[(1-Carboxyvinyl)oxy]benzoate <=> 6-Amino-6-deoxyfutalosine. S-Adenosyl-L-methionine + 3-[(1-Carboxyvinyl)oxy]benzoate + H2O <=> 6-Amino-6-deoxyfutalosine + L-Methionine + HCO3- (R10667, EC 2.5.1.120). Catalysed by aminodeoxyfutalosine synthase: mqnE (D0C37_19480).
(3) 6-Amino-6-deoxyfutalosine <=> Futalosine. 6-Amino-6-deoxyfutalosine + H2O <=> Futalosine + Ammonia (R10695, EC 3.5.4.40). Catalysed by aminodeoxyfutalosine deaminase: D0C37_07475.
(4) Futalosine <=> Dehypoxanthine futalosine. Futalosine + H2O <=> Dehypoxanthine futalosine + Hypoxanthine (R08587, EC 3.2.2.26). Catalysed by futalosine hydrolase: D0C37_13410.
(5) Dehypoxanthine futalosine <=> Cyclic dehypoxanthine futalosine. Dehypoxanthine futalosine + S-Adenosyl-L-methionine <=> Cyclic dehypoxanthine futalosine + 5'-Deoxyadenosine + L-Methionine (R08588, EC 1.21.98.1). Catalysed by cyclic dehypoxanthinyl futalosine synthase: mqnC (D0C37_19760).
(6) Cyclic dehypoxanthine futalosine <=> 1,4-Dihydroxy-6-naphthoate. Cyclic dehypoxanthine futalosine <=> 1,4-Dihydroxy-6-naphthoate + Glycerone (R08589, EC 4.1.99.29). Catalysed by 5,8-dihydroxy-2-naphthoate synthase: D0C37_13415.

[Reaction sequence 24]
(1) Ammonia <=> L-Glutamine. ATP + L-Glutamate + Ammonia <=> ADP + Orthophosphate + L-Glutamine (R00253, EC 6.3.1.2). Catalysed by glutamine synthetase: glnA (D0C37_24960), D0C37_25110, glnA (D0C37_25270), D0C37_28090.
(2) L-Glutamine <=> Carbamoyl phosphate. 2 ATP + L-Glutamine + HCO3- + H2O <=> 2 ADP + Orthophosphate + L-Glutamate + Carbamoyl phosphate (R00575, EC 6.3.5.5). Catalysed by carbamoyl-phosphate synthase large subunit: D0C37_28885; carbamoyl-phosphate synthase small subunit: D0C37_28880.
(3) Carbamoyl phosphate <=> L-Citrulline. Carbamoyl phosphate + L-Ornithine <=> Orthophosphate + L-Citrulline (R01398, EC 2.1.3.3). Catalysed by ornithine carbamoyltransferase: argF (D0C37_05505).
(4) L-Citrulline <=> N-(L-Arginino)succinate. ATP + L-Citrulline + L-Aspartate <=> AMP + Diphosphate + N-(L-Arginino)succinate (R01954, EC 6.3.4.5). Catalysed by argininosuccinate synthase: D0C37_09295.
(5) N-(L-Arginino)succinate <=> L-Arginine. N-(L-Arginino)succinate <=> Fumarate + L-Arginine (R01086, EC 4.3.2.1). Catalysed by argininosuccinate lyase: argH (D0C37_28415).
(6) L-Arginine <=> CO2 + Ammonia. L-Arginine + 2 H2O <=> L-Ornithine + CO2 + 2 Ammonia (R13308, EC 3.5.3.27). Catalysed by arginine dihydrolase: D0C37_24840.

[Reaction sequence 25]
(1) L-Glutamate <=> N-Acetyl-L-glutamate. Acetyl-CoA + L-Glutamate <=> CoA + N-Acetyl-L-glutamate (R00259, EC 2.3.1.1). Catalysed by amino-acid N-acetyltransferase: D0C37_18985; glutamate N-acetyltransferase / amino-acid N-acetyltransferase: argJ (D0C37_28385); N-acetylglutamate synthase: D0C37_10105.
(2) N-Acetyl-L-glutamate <=> N-Acetyl-L-glutamate 5-phosphate. ATP + N-Acetyl-L-glutamate <=> ADP + N-Acetyl-L-glutamate 5-phosphate (R02649, EC 2.7.2.8). Catalysed by acetylglutamate kinase: argB (D0C37_28390).

Name of this pathway: Metabolic pathways - Streptomyces koyangensis
KEGG pathway sky01100
